Gut microbiome atlas model msp_0710: Thiamine metabolism
Organism: [Bacteroides] sp. CAG:927 (metagenomic species pangenome msp_0710)
9 reactions.
The model file names no subsystems; reactions are grouped by the subsystem or pathway that their identifiers have in BiGG, VMH, KEGG or MetaCyc, so a group may be only a fragment of its pathway.

1. 1-Deoxy-D-xylulose-5-phosphate pyruvate-lyase (carboxylating), EC 2.2.1.7
   Pyruvate + H+ + Glyceraldehyde3-phosphate -> CO2 + 1-deoxy-D-xylulose5-phosphate  (cytosol)

2. Thiamin diphosphate phosphohydrolase, EC 3.6.1.15
   H2O + TPP -> Phosphate + H+ + Thiamine phosphate  (cytosol)

3. ATP:thiamin-phosphate phosphotransferase, EC 2.7.4.16
   ATP + Thiamine phosphate <-> ADP + TPP  (cytosol)

4. thiamin phosphatase, extracellular, EC 3.1.3.-, 3.1.3.2
   H2O + Thiamine phosphate -> Phosphate + H+ + Thiamin  (cytosol)

5. Thiamin hydrolase, EC 3.5.99.2
   H2O + Thiamin -> H+ + Toxopyrimidine + 4-Methyl-5--2-hydroxyethyl-thiazole  (cytosol)

6. ATP:4-amino-5-hydroxymethyl-2-methylpyrimidine 5-phosphotransferase, EC 2.7.1.49
   ATP + Toxopyrimidine -> ADP + 4-Amino-5-phosphomethyl-2-methylpyrimidine  (cytosol)

7. ATP:4-amino-2-methyl-5-phosphomethylpyrimidine phosphotransferase, EC 2.7.4.7
   ATP + 4-Amino-5-phosphomethyl-2-methylpyrimidine <-> ADP + 4-Amino-2-methyl-5-diphosphomethylpyrimidine  (cytosol)

8. 2-Methyl-4-amino-5-hydroxymethylpyrimidine-diphosphate:4-methyl-5-, EC 2.5.1.3
   H+ + 4-Methyl-5--2-phosphoethyl-thiazole + 4-Amino-2-methyl-5-diphosphomethylpyrimidine <-> PPi + Thiamine phosphate  (cytosol)

9. ATP:4-methyl-5-(2-hydroxyethyl)-thiazole 2-phosphotransferase, EC 2.7.1.50
   ATP + 4-Methyl-5--2-hydroxyethyl-thiazole -> ADP + 4-Methyl-5--2-phosphoethyl-thiazole  (cytosol)